Metabolic pathways - Rhodoferax sediminis CHu59-6-5 (part 1 of 9)
KEGG pathway rhf01100
Organism: Rhodoferax sediminis CHu59-6-5 (Prokaryotes > Bacteria > Betaproteobacteria > Rhodoferax)
The steps and any description are KEGG's general ones. This genome's genes are matched to them by orthology.
Class: Pathway map

Fatty acid biosynthesis, elongation (module M00083, complete in this genome):
1. Acetyl-[acyl-carrier protein] + Malonyl-[acyl-carrier protein] <=> Acetoacetyl-[acp]. Acetyl-[acyl-carrier protein] + Malonyl-[acyl-carrier protein] <=> Acetoacetyl-[acp] + CO2 + Acyl-carrier protein (R04355, EC 2.3.1.179, 2.3.1.41). Catalysed by 3-oxoacyl-[acyl-carrier-protein] synthase I: EUB48_01160, EUB48_19970; 3-oxoacyl-[acyl-carrier-protein] synthase II: fabF (EUB48_17480).
2. Acetoacetyl-[acp] <=> (3R)-3-Hydroxybutanoyl-[acyl-carrier protein]. (3R)-3-Hydroxybutanoyl-[acyl-carrier protein] + NADP+ <=> Acetoacetyl-[acp] + NADPH + H+ (R04533, EC 1.1.1.100). Catalysed by 3-oxoacyl-[acyl-carrier protein] reductase: fabG (EUB48_01175), EUB48_05435, EUB48_08155, EUB48_09640, EUB48_14965, EUB48_16260, fabG (EUB48_17490).
3. (3R)-3-Hydroxybutanoyl-[acyl-carrier protein] <=> But-2-enoyl-[acyl-carrier protein]. (3R)-3-Hydroxybutanoyl-[acyl-carrier protein] <=> But-2-enoyl-[acyl-carrier protein] + H2O (R04428, EC 4.2.1.59). Catalysed by 3-hydroxyacyl-[acyl-carrier protein] dehydratase / trans-2-decenoyl-[acyl-carrier protein] isomerase: fabA (EUB48_19975); 3-hydroxyacyl-[acyl-carrier-protein] dehydratase: EUB48_01135, fabZ (EUB48_09290).
4. But-2-enoyl-[acyl-carrier protein] <=> Butyryl-[acp]. Butyryl-[acp] + NAD+ <=> But-2-enoyl-[acyl-carrier protein] + NADH + H+ (R04429, EC 1.3.1.9). Catalysed by enoyl-[acyl-carrier protein] reductase I: fabI (EUB48_10170). Alternatively: Butyryl-[acp] + NADP+ <=> But-2-enoyl-[acyl-carrier protein] + NADPH + H+ (R04430, EC 1.3.1.10). Catalysed by enoyl-[acyl-carrier protein] reductase I: fabI.
5. Butyryl-[acp] + Malonyl-[acyl-carrier protein] <=> 3-Oxohexanoyl-[acp]. Butyryl-[acp] + Malonyl-[acyl-carrier protein] <=> 3-Oxohexanoyl-[acp] + CO2 + Acyl-carrier protein (R04952, EC 2.3.1.179, 2.3.1.41). Catalysed by 3-oxoacyl-[acyl-carrier-protein] synthase I: EUB48_01160, EUB48_19970; 3-oxoacyl-[acyl-carrier-protein] synthase II: fabF.
6. 3-Oxohexanoyl-[acp] <=> (3R)-3-Hydroxyhexanoyl-[acyl-carrier protein]. (3R)-3-Hydroxyhexanoyl-[acyl-carrier protein] + NADP+ <=> 3-Oxohexanoyl-[acp] + NADPH + H+ (R04953, EC 1.1.1.100). Catalysed by 3-oxoacyl-[acyl-carrier protein] reductase: fabG, EUB48_05435, EUB48_08155, EUB48_09640, EUB48_14965, EUB48_16260.
7. (3R)-3-Hydroxyhexanoyl-[acyl-carrier protein] <=> trans-Hex-2-enoyl-[acp]. (3R)-3-Hydroxyhexanoyl-[acyl-carrier protein] <=> trans-Hex-2-enoyl-[acp] + H2O (R04954, EC 4.2.1.59). Catalysed by 3-hydroxyacyl-[acyl-carrier protein] dehydratase / trans-2-decenoyl-[acyl-carrier protein] isomerase: fabA; 3-hydroxyacyl-[acyl-carrier-protein] dehydratase: EUB48_01135, fabZ.
8. trans-Hex-2-enoyl-[acp] <=> Hexanoyl-[acp]. Hexanoyl-[acp] + NAD+ <=> trans-Hex-2-enoyl-[acp] + NADH + H+ (R04955, EC 1.3.1.9). Catalysed by enoyl-[acyl-carrier protein] reductase I: fabI. Alternatively: Hexanoyl-[acp] + NADP+ <=> trans-Hex-2-enoyl-[acp] + NADPH + H+ (R04956, EC 1.3.1.10). Catalysed by enoyl-[acyl-carrier protein] reductase I: fabI.
9. Hexanoyl-[acp] + Malonyl-[acyl-carrier protein] <=> 3-Oxooctanoyl-[acp]. Hexanoyl-[acp] + Malonyl-[acyl-carrier protein] <=> 3-Oxooctanoyl-[acp] + CO2 + Acyl-carrier protein (R04957, EC 2.3.1.179, 2.3.1.41). Catalysed by 3-oxoacyl-[acyl-carrier-protein] synthase I: EUB48_01160, EUB48_19970; 3-oxoacyl-[acyl-carrier-protein] synthase II: fabF.
10. 3-Oxooctanoyl-[acp] <=> (3R)-3-Hydroxyoctanoyl-[acyl-carrier protein]. (3R)-3-Hydroxyoctanoyl-[acyl-carrier protein] + NADP+ <=> 3-Oxooctanoyl-[acp] + NADPH + H+ (R04536, EC 1.1.1.100). Catalysed by 3-oxoacyl-[acyl-carrier protein] reductase: fabG, EUB48_05435, EUB48_08155, EUB48_09640, EUB48_14965, EUB48_16260.
11. (3R)-3-Hydroxyoctanoyl-[acyl-carrier protein] <=> trans-Oct-2-enoyl-[acp]. (3R)-3-Hydroxyoctanoyl-[acyl-carrier protein] <=> trans-Oct-2-enoyl-[acp] + H2O (R04537, EC 4.2.1.59). Catalysed by 3-hydroxyacyl-[acyl-carrier protein] dehydratase / trans-2-decenoyl-[acyl-carrier protein] isomerase: fabA; 3-hydroxyacyl-[acyl-carrier-protein] dehydratase: EUB48_01135, fabZ.
12. trans-Oct-2-enoyl-[acp] <=> Octanoyl-[acp]. Octanoyl-[acp] + NAD+ <=> trans-Oct-2-enoyl-[acp] + NADH + H+ (R04958, EC 1.3.1.9). Catalysed by enoyl-[acyl-carrier protein] reductase I: fabI. Alternatively: Octanoyl-[acp] + NADP+ <=> trans-Oct-2-enoyl-[acp] + NADPH + H+ (R04959, EC 1.3.1.10). Catalysed by enoyl-[acyl-carrier protein] reductase I: fabI.
13. Octanoyl-[acp] + Malonyl-[acyl-carrier protein] <=> 3-Oxodecanoyl-[acp]. Octanoyl-[acp] + Malonyl-[acyl-carrier protein] <=> 3-Oxodecanoyl-[acp] + CO2 + Acyl-carrier protein (R04960, EC 2.3.1.179, 2.3.1.41). Catalysed by 3-oxoacyl-[acyl-carrier-protein] synthase I: EUB48_01160, EUB48_19970; 3-oxoacyl-[acyl-carrier-protein] synthase II: fabF.
14. 3-Oxodecanoyl-[acp] <=> (3R)-3-Hydroxydecanoyl-[acyl-carrier protein]. (3R)-3-Hydroxydecanoyl-[acyl-carrier protein] + NADP+ <=> 3-Oxodecanoyl-[acp] + NADPH (R04534, EC 1.1.1.100). Catalysed by 3-oxoacyl-[acyl-carrier protein] reductase: fabG, EUB48_05435, EUB48_08155, EUB48_09640, EUB48_14965, EUB48_16260.
15. (3R)-3-Hydroxydecanoyl-[acyl-carrier protein] <=> trans-Dec-2-enoyl-[acp]. (3R)-3-Hydroxydecanoyl-[acyl-carrier protein] <=> trans-Dec-2-enoyl-[acp] + H2O (R04535, EC 4.2.1.59). Catalysed by 3-hydroxyacyl-[acyl-carrier protein] dehydratase / trans-2-decenoyl-[acyl-carrier protein] isomerase: fabA; 3-hydroxyacyl-[acyl-carrier-protein] dehydratase: EUB48_01135, fabZ.
16. trans-Dec-2-enoyl-[acp] <=> Decanoyl-[acp]. Decanoyl-[acp] + NAD+ <=> trans-Dec-2-enoyl-[acp] + NADH + H+ (R04961, EC 1.3.1.9). Catalysed by enoyl-[acyl-carrier protein] reductase I: fabI. Alternatively: Decanoyl-[acp] + NADP+ <=> trans-Dec-2-enoyl-[acp] + NADPH + H+ (R04962, EC 1.3.1.10). Catalysed by enoyl-[acyl-carrier protein] reductase I: fabI.
17. Decanoyl-[acp] + Malonyl-[acyl-carrier protein] <=> 3-Oxododecanoyl-[acp]. Decanoyl-[acp] + Malonyl-[acyl-carrier protein] <=> 3-Oxododecanoyl-[acp] + CO2 + Acyl-carrier protein (R04963, EC 2.3.1.179, 2.3.1.41). Catalysed by 3-oxoacyl-[acyl-carrier-protein] synthase I: EUB48_01160, EUB48_19970; 3-oxoacyl-[acyl-carrier-protein] synthase II: fabF.
18. 3-Oxododecanoyl-[acp] <=> (3R)-3-Hydroxydodecanoyl-[acyl-carrier protein]. (3R)-3-Hydroxydodecanoyl-[acyl-carrier protein] + NADP+ <=> 3-Oxododecanoyl-[acp] + NADPH + H+ (R04964, EC 1.1.1.100). Catalysed by 3-oxoacyl-[acyl-carrier protein] reductase: fabG, EUB48_05435, EUB48_08155, EUB48_09640, EUB48_14965, EUB48_16260.
19. (3R)-3-Hydroxydodecanoyl-[acyl-carrier protein] <=> trans-Dodec-2-enoyl-[acp]. (3R)-3-Hydroxydodecanoyl-[acyl-carrier protein] <=> trans-Dodec-2-enoyl-[acp] + H2O (R04965, EC 4.2.1.59). Catalysed by 3-hydroxyacyl-[acyl-carrier protein] dehydratase / trans-2-decenoyl-[acyl-carrier protein] isomerase: fabA; 3-hydroxyacyl-[acyl-carrier-protein] dehydratase: EUB48_01135, fabZ.
20. trans-Dodec-2-enoyl-[acp] <=> Dodecanoyl-[acyl-carrier protein]. Dodecanoyl-[acyl-carrier protein] + NAD+ <=> trans-Dodec-2-enoyl-[acp] + NADH + H+ (R04724, EC 1.3.1.9). Catalysed by enoyl-[acyl-carrier protein] reductase I: fabI. Alternatively: Dodecanoyl-[acyl-carrier protein] + NADP+ <=> trans-Dodec-2-enoyl-[acp] + NADPH + H+ (R04725, EC 1.3.1.10). Catalysed by enoyl-[acyl-carrier protein] reductase I: fabI.
21. Dodecanoyl-[acyl-carrier protein] + Malonyl-[acyl-carrier protein] <=> 3-Oxotetradecanoyl-[acp]. Dodecanoyl-[acyl-carrier protein] + Malonyl-[acyl-carrier protein] <=> 3-Oxotetradecanoyl-[acp] + CO2 + Acyl-carrier protein (R04726, EC 2.3.1.179, 2.3.1.41). Catalysed by 3-oxoacyl-[acyl-carrier-protein] synthase I: EUB48_01160, EUB48_19970; 3-oxoacyl-[acyl-carrier-protein] synthase II: fabF.
22. 3-Oxotetradecanoyl-[acp] <=> (3R)-3-Hydroxytetradecanoyl-[acyl-carrier protein]. (3R)-3-Hydroxytetradecanoyl-[acyl-carrier protein] + NADP+ <=> 3-Oxotetradecanoyl-[acp] + NADPH + H+ (R04566, EC 1.1.1.100). Catalysed by 3-oxoacyl-[acyl-carrier protein] reductase: fabG, EUB48_05435, EUB48_08155, EUB48_09640, EUB48_14965, EUB48_16260.
23. (3R)-3-Hydroxytetradecanoyl-[acyl-carrier protein] <=> trans-Tetradec-2-enoyl-[acp]. (3R)-3-Hydroxytetradecanoyl-[acyl-carrier protein] <=> trans-Tetradec-2-enoyl-[acp] + H2O (R04568, EC 4.2.1.59). Catalysed by 3-hydroxyacyl-[acyl-carrier protein] dehydratase / trans-2-decenoyl-[acyl-carrier protein] isomerase: fabA; 3-hydroxyacyl-[acyl-carrier-protein] dehydratase: EUB48_01135, fabZ.
24. trans-Tetradec-2-enoyl-[acp] <=> Tetradecanoyl-[acp]. Tetradecanoyl-[acp] + NAD+ <=> trans-Tetradec-2-enoyl-[acp] + NADH + H+ (R04966, EC 1.3.1.9). Catalysed by enoyl-[acyl-carrier protein] reductase I: fabI. Alternatively: Tetradecanoyl-[acp] + NADP+ <=> trans-Tetradec-2-enoyl-[acp] + NADPH + H+ (R04967, EC 1.3.1.10). Catalysed by enoyl-[acyl-carrier protein] reductase I: fabI.
25. Tetradecanoyl-[acp] + Malonyl-[acyl-carrier protein] <=> 3-Oxohexadecanoyl-[acp]. Tetradecanoyl-[acp] + Malonyl-[acyl-carrier protein] <=> 3-Oxohexadecanoyl-[acp] + CO2 + Acyl-carrier protein (R04968, EC 2.3.1.179, 2.3.1.41). Catalysed by 3-oxoacyl-[acyl-carrier-protein] synthase I: EUB48_01160, EUB48_19970; 3-oxoacyl-[acyl-carrier-protein] synthase II: fabF.
26. 3-Oxohexadecanoyl-[acp] <=> (3R)-3-Hydroxypalmitoyl-[acyl-carrier protein]. (3R)-3-Hydroxypalmitoyl-[acyl-carrier protein] + NADP+ <=> 3-Oxohexadecanoyl-[acp] + NADPH + H+ (R04543, EC 1.1.1.100). Catalysed by 3-oxoacyl-[acyl-carrier protein] reductase: fabG, EUB48_05435, EUB48_08155, EUB48_09640, EUB48_14965, EUB48_16260.
27. (3R)-3-Hydroxypalmitoyl-[acyl-carrier protein] <=> trans-Hexadec-2-enoyl-[acp]. (3R)-3-Hydroxypalmitoyl-[acyl-carrier protein] <=> trans-Hexadec-2-enoyl-[acp] + H2O (R04544, EC 4.2.1.59). Catalysed by 3-hydroxyacyl-[acyl-carrier protein] dehydratase / trans-2-decenoyl-[acyl-carrier protein] isomerase: fabA; 3-hydroxyacyl-[acyl-carrier-protein] dehydratase: EUB48_01135, fabZ.
28. trans-Hexadec-2-enoyl-[acp] <=> Hexadecanoyl-[acp]. Hexadecanoyl-[acp] + NAD+ <=> trans-Hexadec-2-enoyl-[acp] + NADH + H+ (R04969, EC 1.3.1.9). Catalysed by enoyl-[acyl-carrier protein] reductase I: fabI. Alternatively: Hexadecanoyl-[acp] + NADP+ <=> trans-Hexadec-2-enoyl-[acp] + NADPH + H+ (R04970, EC 1.3.1.10). Catalysed by enoyl-[acyl-carrier protein] reductase I: fabI.

beta-Oxidation (module M00087, complete in this genome):
1. Palmitoyl-CoA <=> trans-Hexadec-2-enoyl-CoA. Palmitoyl-CoA + FAD <=> trans-Hexadec-2-enoyl-CoA + FADH2 (R01279, EC 1.3.8.7, 1.3.8.8). Catalysed by acyl-CoA dehydrogenase: EUB48_02165, EUB48_08785, EUB48_11060, EUB48_13230, EUB48_14380, EUB48_15240, EUB48_15355, EUB48_15875; long-chain-acyl-CoA dehydrogenase: EUB48_11260.
2. trans-Hexadec-2-enoyl-CoA <=> (S)-3-Hydroxyhexadecanoyl-CoA. (S)-3-Hydroxyhexadecanoyl-CoA <=> trans-Hexadec-2-enoyl-CoA + H2O (R04738, EC 4.2.1.17). Catalysed by enoyl-CoA hydratase: EUB48_18165; 3-hydroxyacyl-CoA dehydrogenase / enoyl-CoA hydratase / 3-hydroxybutyryl-CoA epimerase: EUB48_11275.
3. (S)-3-Hydroxyhexadecanoyl-CoA <=> 3-Oxopalmitoyl-CoA. (S)-3-Hydroxyhexadecanoyl-CoA + NAD+ <=> 3-Oxopalmitoyl-CoA + NADH + H+ (R04737, EC 1.1.1.35). Catalysed by 3-hydroxyacyl-CoA dehydrogenase / enoyl-CoA hydratase / 3-hydroxybutyryl-CoA epimerase: EUB48_11275; 3-hydroxyacyl-CoA dehydrogenase: EUB48_10480, EUB48_18745.
4. 3-Oxopalmitoyl-CoA <=> Tetradecanoyl-CoA + Acetyl-CoA. Tetradecanoyl-CoA + Acetyl-CoA <=> CoA + 3-Oxopalmitoyl-CoA (R03991, EC 2.3.1.16). Catalysed by acetyl-CoA acyltransferase: EUB48_10475, EUB48_18740.
5. Tetradecanoyl-CoA <=> trans-Tetradec-2-enoyl-CoA. Tetradecanoyl-CoA + FAD <=> trans-Tetradec-2-enoyl-CoA + FADH2 (R03990, EC 1.3.8.7, 1.3.8.8). Catalysed by acyl-CoA dehydrogenase: EUB48_02165, EUB48_08785, EUB48_11060, EUB48_13230, EUB48_14380, EUB48_15240, EUB48_15355, EUB48_15875; long-chain-acyl-CoA dehydrogenase: EUB48_11260.
6. trans-Tetradec-2-enoyl-CoA <=> (S)-3-Hydroxytetradecanoyl-CoA. (S)-3-Hydroxytetradecanoyl-CoA <=> trans-Tetradec-2-enoyl-CoA + H2O (R04740, EC 4.2.1.17). Catalysed by enoyl-CoA hydratase: EUB48_18165; 3-hydroxyacyl-CoA dehydrogenase / enoyl-CoA hydratase / 3-hydroxybutyryl-CoA epimerase: EUB48_11275.
7. (S)-3-Hydroxytetradecanoyl-CoA <=> 3-Oxotetradecanoyl-CoA. (S)-3-Hydroxytetradecanoyl-CoA + NAD+ <=> 3-Oxotetradecanoyl-CoA + NADH (R04739, EC 1.1.1.35). Catalysed by 3-hydroxyacyl-CoA dehydrogenase / enoyl-CoA hydratase / 3-hydroxybutyryl-CoA epimerase: EUB48_11275; 3-hydroxyacyl-CoA dehydrogenase: EUB48_10480, EUB48_18745.
8. 3-Oxotetradecanoyl-CoA <=> Lauroyl-CoA + Acetyl-CoA. Lauroyl-CoA + Acetyl-CoA <=> CoA + 3-Oxotetradecanoyl-CoA (R03858, EC 2.3.1.16). Catalysed by acetyl-CoA acyltransferase: EUB48_10475, EUB48_18740.
9. Lauroyl-CoA <=> 2-trans-Dodecenoyl-CoA. Lauroyl-CoA + FAD <=> 2-trans-Dodecenoyl-CoA + FADH2 (R03857, EC 1.3.8.7, 1.3.8.8). Catalysed by acyl-CoA dehydrogenase: EUB48_02165, EUB48_08785, EUB48_11060, EUB48_13230, EUB48_14380, EUB48_15240, EUB48_15355, EUB48_15875; long-chain-acyl-CoA dehydrogenase: EUB48_11260.
10. 2-trans-Dodecenoyl-CoA <=> (S)-3-Hydroxydodecanoyl-CoA. (S)-3-Hydroxydodecanoyl-CoA <=> 2-trans-Dodecenoyl-CoA + H2O (R04170, EC 4.2.1.17). Catalysed by enoyl-CoA hydratase: EUB48_18165; 3-hydroxyacyl-CoA dehydrogenase / enoyl-CoA hydratase / 3-hydroxybutyryl-CoA epimerase: EUB48_11275.
11. (S)-3-Hydroxydodecanoyl-CoA <=> 3-Oxododecanoyl-CoA. (S)-3-Hydroxydodecanoyl-CoA + NAD+ <=> 3-Oxododecanoyl-CoA + NADH + H+ (R04741, EC 1.1.1.35). Catalysed by 3-hydroxyacyl-CoA dehydrogenase / enoyl-CoA hydratase / 3-hydroxybutyryl-CoA epimerase: EUB48_11275; 3-hydroxyacyl-CoA dehydrogenase: EUB48_10480, EUB48_18745.
12. 3-Oxododecanoyl-CoA <=> Decanoyl-CoA + Acetyl-CoA. Decanoyl-CoA + Acetyl-CoA <=> CoA + 3-Oxododecanoyl-CoA (R04742, EC 2.3.1.16). Catalysed by acetyl-CoA acyltransferase: EUB48_10475, EUB48_18740.
13. Decanoyl-CoA <=> trans-Dec-2-enoyl-CoA. Decanoyl-CoA + FAD <=> trans-Dec-2-enoyl-CoA + FADH2 (R04754, EC 1.3.8.7, 1.3.8.8). Catalysed by acyl-CoA dehydrogenase: EUB48_02165, EUB48_08785, EUB48_11060, EUB48_13230, EUB48_14380, EUB48_15240, EUB48_15355, EUB48_15875; long-chain-acyl-CoA dehydrogenase: EUB48_11260.
14. trans-Dec-2-enoyl-CoA <=> (S)-Hydroxydecanoyl-CoA. (S)-Hydroxydecanoyl-CoA <=> trans-Dec-2-enoyl-CoA + H2O (R04744, EC 4.2.1.17). Catalysed by enoyl-CoA hydratase: EUB48_18165; 3-hydroxyacyl-CoA dehydrogenase / enoyl-CoA hydratase / 3-hydroxybutyryl-CoA epimerase: EUB48_11275.
15. (S)-Hydroxydecanoyl-CoA <=> 3-Oxodecanoyl-CoA. (S)-Hydroxydecanoyl-CoA + NAD+ <=> 3-Oxodecanoyl-CoA + NADH + H+ (R04743, EC 1.1.1.35). Catalysed by 3-hydroxyacyl-CoA dehydrogenase: EUB48_10480, EUB48_18745.
16. 3-Oxodecanoyl-CoA <=> Octanoyl-CoA + Acetyl-CoA. Octanoyl-CoA + Acetyl-CoA <=> CoA + 3-Oxodecanoyl-CoA (R03778, EC 2.3.1.16). Catalysed by acetyl-CoA acyltransferase: EUB48_10475, EUB48_18740.
17. Octanoyl-CoA <=> trans-Oct-2-enoyl-CoA. Octanoyl-CoA + FAD <=> trans-Oct-2-enoyl-CoA + FADH2 (R03777, EC 1.3.8.7, 1.3.8.8). Catalysed by acyl-CoA dehydrogenase: EUB48_02165, EUB48_08785, EUB48_11060, EUB48_13230, EUB48_14380, EUB48_15240, EUB48_15355, EUB48_15875; long-chain-acyl-CoA dehydrogenase: EUB48_11260.
18. trans-Oct-2-enoyl-CoA <=> (S)-3-Hydroxyoctanoyl-CoA. (S)-3-Hydroxyoctanoyl-CoA <=> trans-Oct-2-enoyl-CoA + H2O (R04746, EC 4.2.1.17). Catalysed by enoyl-CoA hydratase: EUB48_18165; 3-hydroxyacyl-CoA dehydrogenase / enoyl-CoA hydratase / 3-hydroxybutyryl-CoA epimerase: EUB48_11275.
19. (S)-3-Hydroxyoctanoyl-CoA <=> 3-Oxooctanoyl-CoA. (S)-3-Hydroxyoctanoyl-CoA + NAD+ <=> 3-Oxooctanoyl-CoA + NADH + H+ (R04745, EC 1.1.1.35). Catalysed by 3-hydroxyacyl-CoA dehydrogenase / enoyl-CoA hydratase / 3-hydroxybutyryl-CoA epimerase: EUB48_11275; 3-hydroxyacyl-CoA dehydrogenase: EUB48_10480, EUB48_18745.
20. 3-Oxooctanoyl-CoA <=> Hexanoyl-CoA + Acetyl-CoA. Hexanoyl-CoA + Acetyl-CoA <=> CoA + 3-Oxooctanoyl-CoA (R04747, EC 2.3.1.16). Catalysed by acetyl-CoA acyltransferase: EUB48_10475, EUB48_18740.
21. Hexanoyl-CoA <=> trans-Hex-2-enoyl-CoA. Hexanoyl-CoA + FAD <=> trans-Hex-2-enoyl-CoA + FADH2 (R04751, EC 1.3.8.1, 1.3.8.7, 1.3.8.8). Catalysed by butyryl-CoA dehydrogenase: EUB48_02025; acyl-CoA dehydrogenase: EUB48_02165, EUB48_08785, EUB48_11060, EUB48_13230, EUB48_14380, EUB48_15240, EUB48_15355, EUB48_15875; long-chain-acyl-CoA dehydrogenase: EUB48_11260.
22. trans-Hex-2-enoyl-CoA <=> (S)-Hydroxyhexanoyl-CoA. (S)-Hydroxyhexanoyl-CoA <=> trans-Hex-2-enoyl-CoA + H2O (R04749, EC 4.2.1.17). Catalysed by enoyl-CoA hydratase: EUB48_18165; 3-hydroxyacyl-CoA dehydrogenase / enoyl-CoA hydratase / 3-hydroxybutyryl-CoA epimerase: EUB48_11275.
23. (S)-Hydroxyhexanoyl-CoA <=> 3-Oxohexanoyl-CoA. (S)-Hydroxyhexanoyl-CoA + NAD+ <=> 3-Oxohexanoyl-CoA + NADH + H+ (R04748, EC 1.1.1.35). Catalysed by 3-hydroxyacyl-CoA dehydrogenase / enoyl-CoA hydratase / 3-hydroxybutyryl-CoA epimerase: EUB48_11275; 3-hydroxyacyl-CoA dehydrogenase: EUB48_10480, EUB48_18745.
24. 3-Oxohexanoyl-CoA <=> Butanoyl-CoA + Acetyl-CoA. Acetyl-CoA + Butanoyl-CoA <=> CoA + 3-Oxohexanoyl-CoA (R01177, EC 2.3.1.16, 2.3.1.9). Catalysed by acetyl-CoA C-acetyltransferase: EUB48_02015, EUB48_06915, EUB48_10475, EUB48_11270, EUB48_11935; acetyl-CoA acyltransferase: EUB48_10475, EUB48_18740.
25. Butanoyl-CoA <=> Crotonoyl-CoA. Butanoyl-CoA + FAD <=> FADH2 + Crotonoyl-CoA (R01175, EC 1.3.8.1, 1.3.8.7). Catalysed by butyryl-CoA dehydrogenase: EUB48_02025; acyl-CoA dehydrogenase: EUB48_02165, EUB48_08785, EUB48_11060, EUB48_13230, EUB48_14380, EUB48_15240, EUB48_15355, EUB48_15875.
26. Crotonoyl-CoA <=> (S)-3-Hydroxybutanoyl-CoA. (S)-3-Hydroxybutanoyl-CoA <=> Crotonoyl-CoA + H2O (R03026, EC 4.2.1.150, 4.2.1.17). Catalysed by enoyl-CoA hydratase: EUB48_18165; short-chain-enoyl-CoA hydratase: EUB48_15750; 3-hydroxyacyl-CoA dehydrogenase / enoyl-CoA hydratase / 3-hydroxybutyryl-CoA epimerase: EUB48_11275.
27. (S)-3-Hydroxybutanoyl-CoA <=> Acetoacetyl-CoA. (S)-3-Hydroxybutanoyl-CoA + NAD+ <=> Acetoacetyl-CoA + NADH + H+ (R01975, EC 1.1.1.35). Catalysed by 3-hydroxyacyl-CoA dehydrogenase / enoyl-CoA hydratase / 3-hydroxybutyryl-CoA epimerase: EUB48_11275; 3-hydroxyacyl-CoA dehydrogenase: EUB48_10480, EUB48_18745.
28. Acetoacetyl-CoA <=> Acetyl-CoA. 2 Acetyl-CoA <=> CoA + Acetoacetyl-CoA (R00238, EC 2.3.1.16, 2.3.1.9). Catalysed by acetyl-CoA C-acetyltransferase: EUB48_02015, EUB48_06915, EUB48_10475, EUB48_11270, EUB48_11935; acetyl-CoA acyltransferase: EUB48_10475, EUB48_18740.

Tetrahydrofolate biosynthesis, GTP => THF (module M00126, complete in this genome):
1. GTP <=> Formamidopyrimidine nucleoside triphosphate. GTP + H2O <=> Formamidopyrimidine nucleoside triphosphate (R00428, EC 3.5.4.16). Catalysed by GTP cyclohydrolase IA: EUB48_00320, EUB48_04740.
2. Formamidopyrimidine nucleoside triphosphate <=> 2,5-Diaminopyrimidine nucleoside triphosphate. Formamidopyrimidine nucleoside triphosphate + H2O <=> 2,5-Diaminopyrimidine nucleoside triphosphate + Formate (R05046, EC 3.5.4.16). Catalysed by GTP cyclohydrolase IA: EUB48_00320, EUB48_04740.
3. 2,5-Diaminopyrimidine nucleoside triphosphate <=> 2,5-Diamino-6-(5'-triphosphoryl-3',4'-trihydroxy-2'-oxopentyl)-amino-4-oxopyrimidine (R05048, EC 3.5.4.16). Catalysed by GTP cyclohydrolase IA: EUB48_00320, EUB48_04740.
4. 2,5-Diamino-6-(5'-triphosphoryl-3',4'-trihydroxy-2'-oxopentyl)-amino-4-oxopyrimidine <=> 7,8-Dihydroneopterin 3'-triphosphate. 7,8-Dihydroneopterin 3'-triphosphate + H2O <=> 2,5-Diamino-6-(5'-triphosphoryl-3',4'-trihydroxy-2'-oxopentyl)-amino-4-oxopyrimidine (R04639, EC 3.5.4.16). Catalysed by GTP cyclohydrolase IA: EUB48_00320, EUB48_04740.
5. 7,8-Dihydroneopterin 3'-triphosphate <=> Dihydroneopterin phosphate. 7,8-Dihydroneopterin 3'-triphosphate + H2O <=> Dihydroneopterin phosphate + Diphosphate (R04638, EC 3.6.1.67). Catalysed by dihydroneopterin triphosphate diphosphatase: nudB (EUB48_04725).
6. Dihydroneopterin phosphate <=> 7,8-Dihydroneopterin. Reaction R04621. No gene is listed for this step.
- Alternative to steps 5-6: 7,8-Dihydroneopterin 3'-triphosphate <=> 7,8-Dihydroneopterin. 7,8-Dihydroneopterin 3'-triphosphate + 3 H2O <=> 7,8-Dihydroneopterin + 3 Orthophosphate (R04620, EC 3.1.3.1). Catalysed by alkaline phosphatase D: EUB48_09125.
7. 7,8-Dihydroneopterin <=> 6-(Hydroxymethyl)-7,8-dihydropterin. 7,8-Dihydroneopterin <=> Glycolaldehyde + 6-(Hydroxymethyl)-7,8-dihydropterin (R03504, EC 4.1.2.25). Catalysed by 7,8-dihydroneopterin aldolase/epimerase/oxygenase: EUB48_02460.
8. 6-(Hydroxymethyl)-7,8-dihydropterin <=> 6-Hydroxymethyl-7,8-dihydropterin diphosphate. ATP + 6-(Hydroxymethyl)-7,8-dihydropterin <=> AMP + 6-Hydroxymethyl-7,8-dihydropterin diphosphate (R03503, EC 2.7.6.3). Catalysed by 2-amino-4-hydroxy-6-hydroxymethyldihydropteridine diphosphokinase: folK (EUB48_06285).
9. From the product of step 7: 6-(Hydroxymethyl)-7,8-dihydropterin <=> Dihydropteroate. 6-(Hydroxymethyl)-7,8-dihydropterin + 4-Aminobenzoate <=> Dihydropteroate + H2O (R03066, EC 2.5.1.15). Catalysed by dihydropteroate synthase: folP (EUB48_09360).
10. From the product of step 8: 6-Hydroxymethyl-7,8-dihydropterin diphosphate <=> Dihydropteroate. 6-Hydroxymethyl-7,8-dihydropterin diphosphate + 4-Aminobenzoate <=> Diphosphate + Dihydropteroate (R03067, EC 2.5.1.15). Catalysed by dihydropteroate synthase: folP.
11. Dihydropteroate <=> Dihydrofolate. ATP + Dihydropteroate + L-Glutamate <=> ADP + Orthophosphate + Dihydrofolate (R02237, EC 6.3.2.12, 6.3.2.17). Catalysed by dihydrofolate synthase / folylpolyglutamate synthase: folC (EUB48_16815).
12. Dihydrofolate <=> Tetrahydrofolate. Tetrahydrofolate + NAD+ <=> Dihydrofolate + NADH + H+ (R00936, EC 1.5.1.3). Catalysed by dihydrofolate reductase: EUB48_06920. Alternatively: Tetrahydrofolate + NADP+ <=> Dihydrofolate + NADPH + H+ (R00939, EC 1.5.1.3). Catalysed by dihydrofolate reductase: EUB48_06920.

Citrate cycle (TCA cycle, Krebs cycle) (module M00009, complete in this genome):
1. Acetyl-CoA + Oxaloacetate <=> Citrate. Citrate + CoA <=> Acetyl-CoA + H2O + Oxaloacetate (R00351, EC 2.3.3.1). Catalysed by citrate synthase: EUB48_15645, EUB48_17325.
2. Citrate <=> Isocitrate. Citrate <=> cis-Aconitate + H2O (R01325, EC 4.2.1.3). Catalysed by aconitate hydratase A / 2-methylisocitrate dehydratase: EUB48_17255. Then: Isocitrate <=> cis-Aconitate + H2O (R01900, EC 4.2.1.3). Catalysed by aconitate hydratase A / 2-methylisocitrate dehydratase: EUB48_17255. Alternatively: Citrate <=> Isocitrate (R01324, EC 4.2.1.3). Catalysed by aconitate hydratase A / 2-methylisocitrate dehydratase: EUB48_17255.
3. Isocitrate <=> 2-Oxoglutarate. Isocitrate + NADP+ <=> Oxalosuccinate + NADPH + H+ (R01899, EC 1.1.1.42). Catalysed by isocitrate dehydrogenase: EUB48_03930, EUB48_10930. Then: Oxalosuccinate <=> 2-Oxoglutarate + CO2 (R00268, EC 1.1.1.42). Catalysed by isocitrate dehydrogenase: EUB48_03930, EUB48_10930. Alternatively: Isocitrate + NADP+ <=> 2-Oxoglutarate + CO2 + NADPH + H+ (R00267, EC 1.1.1.42). Catalysed by isocitrate dehydrogenase: EUB48_03930, EUB48_10930.
4. 2-Oxoglutarate + Enzyme N6-(lipoyl)lysine => [Dihydrolipoyllysine-residue succinyltransferase] S-succinyldihydrolipoyllysine. 2-Oxoglutarate + Thiamin diphosphate <=> 3-Carboxy-1-hydroxypropyl-ThPP + CO2 (R00621, EC 1.2.4.2). Catalysed by 2-oxoglutarate dehydrogenase E1 component: EUB48_11485. Then: 3-Carboxy-1-hydroxypropyl-ThPP + Enzyme N6-(lipoyl)lysine <=> [Dihydrolipoyllysine-residue succinyltransferase] S-succinyldihydrolipoyllysine + Thiamin diphosphate (R03316, EC 1.2.4.2). Catalysed by 2-oxoglutarate dehydrogenase E1 component: EUB48_11485. Alternatively: 2-Oxoglutarate + Enzyme N6-(lipoyl)lysine <=> [Dihydrolipoyllysine-residue succinyltransferase] S-succinyldihydrolipoyllysine + CO2 (R01700, EC 1.2.4.2). Catalysed by 2-oxoglutarate dehydrogenase E1 component: EUB48_11485.
5. [Dihydrolipoyllysine-residue succinyltransferase] S-succinyldihydrolipoyllysine => Succinyl-CoA + Enzyme N6-(dihydrolipoyl)lysine. Succinyl-CoA + Enzyme N6-(dihydrolipoyl)lysine <=> CoA + [Dihydrolipoyllysine-residue succinyltransferase] S-succinyldihydrolipoyllysine (R02570, EC 2.3.1.61). Catalysed by 2-oxoglutarate dehydrogenase E2 component (dihydrolipoamide succinyltransferase): odhB (EUB48_11480).
6. Enzyme N6-(dihydrolipoyl)lysine <=> Enzyme N6-(lipoyl)lysine. Enzyme N6-(dihydrolipoyl)lysine + NAD+ <=> Enzyme N6-(lipoyl)lysine + NADH + H+ (R07618, EC 1.8.1.4). Catalysed by dihydrolipoyl dehydrogenase: lpdA (EUB48_11475), lpdA (EUB48_11530), lpdA (EUB48_11630).
- Alternative to steps 4-5: 2-Oxoglutarate <=> Succinyl-CoA. 2 Reduced ferredoxin + Succinyl-CoA + CO2 + 2 H+ <=> 2 Oxidized ferredoxin + 2-Oxoglutarate + CoA (R01197, EC 1.2.7.11, 1.2.7.3). Catalysed by 2-oxoglutarate/2-oxoacid ferredoxin oxidoreductase subunit alpha: EUB48_11825; 2-oxoglutarate/2-oxoacid ferredoxin oxidoreductase subunit beta: EUB48_11820.
7. Succinyl-CoA <=> Succinate. ATP + Succinate + CoA <=> ADP + Orthophosphate + Succinyl-CoA (R00405, EC 6.2.1.5). Catalysed by succinyl-CoA synthetase alpha subunit: sucD (EUB48_00455), sucD (EUB48_16415); succinyl-CoA synthetase beta subunit: EUB48_00450, EUB48_16410.
8. Succinate <=> Fumarate. Quinone + Succinate <=> Hydroquinone + Fumarate (R02164, EC 1.3.5.1). Catalysed by succinate dehydrogenase flavoprotein subunit: EUB48_17310; succinate dehydrogenase iron-sulfur subunit: EUB48_17315; succinate dehydrogenase cytochrome b subunit: sdhC (EUB48_17300); succinate dehydrogenase membrane anchor subunit: sdhD (EUB48_17305).
9. Fumarate <=> (S)-Malate. (S)-Malate <=> Fumarate + H2O (R01082, EC 4.2.1.2). Catalysed by fumarate hydratase, class I: EUB48_08385; fumarate hydratase, class II: fumC (EUB48_08390).
10. (S)-Malate <=> Oxaloacetate. (S)-Malate + NAD+ <=> Oxaloacetate + NADH + H+ (R00342, EC 1.1.1.37). Catalysed by malate dehydrogenase: EUB48_17290.

Pentose phosphate pathway (Pentose phosphate cycle) (module M00004, complete in this genome):
1. beta-D-Glucose 6-phosphate <=> D-Glucono-1,5-lactone 6-phosphate. beta-D-Glucose 6-phosphate + NADP+ <=> D-Glucono-1,5-lactone 6-phosphate + NADPH + H+ (R02736, EC 1.1.1.363, 1.1.1.49). Catalysed by glucose-6-phosphate 1-dehydrogenase: zwf (EUB48_02915), zwf (EUB48_05735), zwf (EUB48_07330). Alternatively: beta-D-Glucose 6-phosphate + NAD+ <=> D-Glucono-1,5-lactone 6-phosphate + NADH + H+ (R10907, EC 1.1.1.363). Catalysed by glucose-6-phosphate 1-dehydrogenase: zwf.
2. D-Glucono-1,5-lactone 6-phosphate <=> 6-Phospho-D-gluconate. D-Glucono-1,5-lactone 6-phosphate + H2O <=> 6-Phospho-D-gluconate (R02035, EC 3.1.1.31). Catalysed by 6-phosphogluconolactonase: pgl (EUB48_05780); 6-phosphogluconolactonase: EUB48_08060.
3. 6-Phospho-D-gluconate <=> D-Ribulose 5-phosphate. 6-Phospho-D-gluconate + NADP+ <=> D-Ribulose 5-phosphate + CO2 + NADPH + H+ (R01528, EC 1.1.1.44). Catalysed by 6-phosphogluconate dehydrogenase: gnd (EUB48_05730). Alternatively: 6-Phospho-D-gluconate + NAD+ <=> D-Ribulose 5-phosphate + CO2 + NADH + H+ (R10221, EC 1.1.1.343). Catalysed by 6-phosphogluconate dehydrogenase: gnd.
4. D-Ribulose 5-phosphate <=> D-Xylulose 5-phosphate (R01529, EC 5.1.3.1). Catalysed by ribulose-phosphate 3-epimerase: EUB48_01375.
5. From the product of step 3: D-Ribulose 5-phosphate <=> D-Ribose 5-phosphate. D-Ribose 5-phosphate <=> D-Ribulose 5-phosphate (R01056, EC 5.3.1.6). Catalysed by ribose 5-phosphate isomerase A: rpiA (EUB48_11675).
